One subsystem of new_model_v3 (LewisLabUCSD/celegans_reconciliation), a genome-scale metabolic model of an organism or community that the file does not name: 7 reactions and 5 genes.

1. cobalamin transport into cytosol
   ATP [cytosol] + H2O [cytosol] + Cob(I)alamin [extracellular space] -> ADP [cytosol] + H+ [cytosol] + Phosphate [cytosol] + Cob(I)alamin [cytosol]
   Genes: TBD

2. cobalamin transport into mitochondria
   Cob(I)alamin [cytosol] <-> Cob(I)alamin [mitochondrion]
   Genes: ND

3. ATP:cob(I)alamin Co-beta-adenosyltransferase
   H+ + ATP + Cob(I)alamin <-> Adenosylcobalamin + Inorganic triphosphate  (mitochondrion)
   Genes: C26E6.11 or Y76A2B.5

4. vitamin B12 demand (adocbl form)
   Adenosylcobalamin ->  (mitochondrion)
   Genes: NA

5. adenosylcobalamin transport into mitochondria
   Adenosylcobalamin [cytosol] <-> Adenosylcobalamin [mitochondrion]
   Genes: ND

6. vitamin B12 demand (cbl1 form)
   Cob(I)alamin ->  (mitochondrion)
   Genes: NA

7. adenosylcobalamin transport into cytosol
   ATP [cytosol] + H2O [cytosol] + Adenosylcobalamin [extracellular space] -> ADP [cytosol] + H+ [cytosol] + Phosphate [cytosol] + Adenosylcobalamin [cytosol]
   Genes: ND

Genes: C26E6.11, Y76A2B.5, NA, TBD, ND

Subsystem: Vitamin B12 metabolism